One subsystem of 887325.3 (emmamglass/ProbioticsAndWomensHealth), a genome-scale metabolic model of Lachnoanaerobaculum saburreum DSM 3986: 12 reactions and 17 genes.
The model file names no subsystems; reactions are grouped by the subsystem or pathway that their identifiers have in BiGG, VMH, KEGG or MetaCyc, so a group may be only a fragment of its pathway.
Gene identifiers with a prefix, such as avc:NCTC10951_01568, appear to be sequence matches in KEGG and can belong to other species.

reaction | equation | compartment | EC | gene rule | PMID
L-Alanine:NAD+ oxidoreductase (deaminating) | L-Alanine + H2O + NAD ⇌ NADH + NH3 + Pyruvate + H+ | cytosol | 1.4.1.1 | avc:NCTC10951_01568 | -
Glutamate Dehydrogenase 2 | H2O + NADP + L-Glutamate ⇌ NADPH + NH3 + 2-Oxoglutarate + H+ | cytosol | 1.4.1.3, 1.4.1.4 | lua:D4A81_02740 or mbj:KQ51_01037 or lua:D4A81_04540 or str:Sterm_0793 or lua:D4A81_07780 | -
2-oxoglutarate-glutamate aminotransferase | L-Aspartate + 2-Oxoglutarate ⇌ Oxaloacetate + L-Glutamate | cytosol | 2.6.1.1 | lua:D4A81_05795 | -
Glucosamine--Fructose-6-Phosphate Aminotransferase (Isomerizing) | L-Glutamine + D-fructose-6-phosphate ⇌ L-Glutamate + D-Glucosamine phosphate | cytosol | 2.6.1.16 | lua:D4A81_09700 | -
Glutamate-Ammonia Ligase | ATP + NH3 + L-Glutamate → ADP + Phosphate + L-Glutamine + H+ | cytosol | 6.3.1.2 | lua:D4A81_01540 or lua:D4A81_07975 | -
GLUN | H2O + L-Glutamine → NH3 + L-Glutamate | cytosol | 3.5.1.2, 3.5.1.38, 6.3.5.4 | lua:D4A81_01445 or haxi:HAALTHF_04080n | -
GOGAT | NADP + 2 L-Glutamate ⇌ NADPH + 2-Oxoglutarate + L-Glutamine + H+ | cytosol | 1.4.1.13 | lua:D4A81_04540 or str:Sterm_0793 or lua:D4A81_07780 | -
ARGSS | Citrulline + ATP + L-Aspartate → L-Argininosuccinate + PPi + AMP + 2 H+ | cytosol | 6.3.4.5 | lua:D4A81_07940 | -
2-(Nomega-L-arginino)succinate arginine-lyase (fumarate-forming) | L-Argininosuccinate ⇌ L-Arginine + Fumarate | cytosol | 4.3.2.1 | lua:D4A81_05785 | -
L-Aspartate ammonia-lyase | L-Aspartate ⇌ NH3 + Fumarate | cytosol | 3.5.1.38, 4.3.1.1 | slr:L21SP2_1966 | -
ASNN | L-Asparagine + H2O → NH3 + L-Aspartate | cytosol | 3.5.1.1, 3.5.1.38 | lua:D4A81_05920 | -
L-Aspartate:ammonia ligase (AMP-forming) | ATP + NH3 + L-Aspartate → PPi + AMP + 2 H+ + L-Asparagine | cytosol | 6.3.1.1, 6.3.5.4 | lua:D4A81_01125 | -

Genes: lua:D4A81_02740, mbj:KQ51_01037, lua:D4A81_04540, str:Sterm_0793, lua:D4A81_07780, lua:D4A81_05795, lua:D4A81_07940, lua:D4A81_09700, slr:L21SP2_1966, avc:NCTC10951_01568, lua:D4A81_01445, haxi:HAALTHF_04080n, lua:D4A81_05920, lua:D4A81_01540, lua:D4A81_07975, lua:D4A81_01125, lua:D4A81_05785

Subsystem: Alanine, aspartate and glutamate metabolism